m1GEM (ssbio/Alveolar-Macrophage): Retinol metabolism
Organism: Homo sapiens
55 reactions and 73 genes.

reaction | equation | compartment | EC | gene rule | PMID
MAR06632: retinol: NADP+ oxidoreductase | NADP+ + retinol => H+ + NADPH + retinal | endoplasmic reticulum | 1.1.1.300 | RDH11 or DHRS9 or RDH8 or DHRS3 | -
MAR06647: retinal:NAD+ oxidoreductase | H2O + NAD+ + retinal => 2 H+ + NADH + retinoate | endoplasmic reticulum | 1.2.1.36 | ALDH1A2 or ALDH1A1 | -
MAR06658 | H+ + NADPH + O2 + retinoate => 18-hydroxy-all-trans-retinoate + H2O + NADP+ | endoplasmic reticulum | 1.14.14.1 | CYP3A43 or CYP2D6 or CYP3A5 or CYP2C18 or CYP2E1 or CYP2J2 or CYP19A1 or CYP1B1 or CYP2C9 or CYP2C8 or CYP1A1 or CYP1A2 or CYP4B1 or CYP2U1 or CYP3A4 or CYP3A7 or CYP2C19 or CYP4F11 or CYP4F12 or CYP4F8 or CYP2B6 or CYP2F1 or CYP2A13 or CYP2A7 or CYP2A6 | 12091498, 10823918
MAR06674 | 13-cis-retinal + H2O + NAD+ <=> 2 H+ + NADH + retinoate | endoplasmic reticulum | 1.2.1.36 | ALDH1A2 or ALDH1A1 | 10559215
MAR06701 | H+ + NADPH + O2 + retinoate => 4-hydroxy-all-trans-retinoate + H2O + NADP+ | endoplasmic reticulum | 1.14.-.- | CYP26A1 | -
MAR06703 | 4-hydroxy-all-trans-retinoate + H+ + NADPH + O2 => 4-oxo-all-trans-retinoate + 2 H2O + NADP+ | endoplasmic reticulum | 1.14.-.- | CYP26B1 | -
MAR08713 | retinoate + UDP-glucuronate => retinoyl-glucuronide + UDP | endoplasmic reticulum | 2.4.1.17 | DDOST or UGT1A10 | -
MAR06649 | H+ + NADPH + O2 + retinal => 4-OH-retinal + H2O + NADP+ | endoplasmic reticulum | 1.14.14.1 | CYP1A2 | 9647871
MAR06650 | retinal => 9-cis-retinal | endoplasmic reticulum | - | RBP1 | 9647871
MAR06652 | 9-cis-retinal + H2O + NAD+ <=> 9-cis-retinoate + 2 H+ + NADH | endoplasmic reticulum | 1.2.1.36 | ALDH1A2 or ALDH1A1 | 11007799, 11279029, 10559215
MAR06665 | 9-cis-retinoate + NADPH + O2 => 4-oxo-9-cis-retinoate + H+ + H2O + NADP+ | endoplasmic reticulum | 1.14.-.- | CYP26B1 | 12091498, 10823918
MAR06669 | 4-oxo-9-cis-retinoate + UDP-glucuronate => 4-oxo-9-cis-retinoyl-beta-glucuronide + UDP | endoplasmic reticulum | 2.4.1.17 | UGT2A3 or UGT2B28 or UGT2B4 or UGT2A1 or UGT2B15 or DDOST or UGT1A10 | 8295481
MAR06654 | 9-cis-retinal + H+ + NADPH + O2 => 4-OH-9-cis-retinal + H2O + NADP+ | endoplasmic reticulum | 1.14.14.1 | CYP1A2 | 9647871
MAR06656 | 4-OH-9-cis-retinal + H+ + NADPH + O2 => 4-oxo-9-cis-retinal + 2 H2O + NADP+ | endoplasmic reticulum | 1.14.14.1 | CYP1A2 | -
MAR06633: retinol:NAD+ oxidoreductase | NAD+ + retinol => H+ + NADH + retinal | endoplasmic reticulum | 1.1.1.1, 1.1.1.105 | HSD17B6 or ADH6 or ADH1A or ADH7 or ADH1B or ADH5 or ADH1C | -
MAR06636 | H2O + retinyl-ester => H+ + retinol + fatty acid pool | cytosol | 3.1.1.1, 3.1.1.3 | PNPLA4 or LIPE or PNPLA3 or LIPG or AADAC or DAGLA or RBP4 or LIPC or CEL or CES3 or CES2 or PNLIP or PNPLA2 or LIPF or PNLIPRP1 or CES1 or PNLIPRP2 | -
MAR06630: retinol: NADP+ oxidoreductase | NADP+ + retinol => H+ + NADPH + retinal | cytosol | 1.1.1.300 | RDH11 or DHRS9 or RDH8 or DHRS3 | -
MAR06646: retinal:NAD+ oxidoreductase | H2O + NAD+ + retinal => 2 H+ + NADH + retinoate | cytosol | 1.2.1.36 | ALDH1A2 or ALDH1A1 or ALDH1A3 | -
MAR06657 | H+ + NADPH + O2 + retinoate => 18-hydroxy-all-trans-retinoate + H2O + NADP+ | cytosol | 1.14.14.1 | CYP3A43 or CYP2D6 or CYP3A5 or CYP2C18 or CYP2E1 or CYP2J2 or CYP19A1 or CYP1B1 or CYP2C9 or CYP2C8 or CYP1A1 or CYP1A2 or CYP4B1 or CYP2U1 or CYP3A4 or CYP3A7 or CYP2C19 or CYP4F11 or CYP4F12 or CYP4F8 or CYP2B6 or CYP2F1 or CYP2A13 or CYP2A7 or CYP2A6 | 12091498, 10823918
MAR06659 | 9-cis-retinoate <=> retinoate | cytosol | - | - | 9647871
MAR06661 | 13-cis-retinoate <=> retinoate | cytosol | - | GSTM1 | 9647871
MAR06700 | H+ + NADPH + O2 + retinoate => 4-hydroxy-all-trans-retinoate + H2O + NADP+ | cytosol | 1.14.-.- | CYP26A1 | -
MAR06702 | 4-hydroxy-all-trans-retinoate + H+ + NADPH + O2 => 4-oxo-all-trans-retinoate + 2 H2O + NADP+ | cytosol | 1.14.-.- | CYP26B1 | -
MAR08700 | H+ + NADPH + O2 + retinoate => 4-hydroxyretinoic acid + H2O + NADP+ | cytosol | - | CYP2J2 or CYP2C9 or CYP2C8 | -
MAR06648 | H+ + NADPH + O2 + retinal => 4-OH-retinal + H2O + NADP+ | cytosol | 1.14.14.1 | CYP1A2 | 9647871
MAR06651: all-trans-Retinal 11-cis-trans-isomerase | retinal => 11-cis-retinal | cytosol | - | RBP1 | -
MAR06638: 11-cis-retinol:NAD+ oxidoreductase | 11-cis-retinal + H+ + NADH <=> 11-cis-retinol + NAD+ | cytosol | 1.1.1.105 | HSD17B6 or RDH16 or RLBP1 or DHRS4 or RBP3 | -
MAR08709: 11-cis-retinol: NADP+ oxidoreductase | 11-cis-retinal + H+ + NADPH <=> 11-cis-retinol + NADP+ | cytosol | 1.1.1.105 | HSD17B6 or RDH16 or RLBP1 or DHRS4 or RBP3 | -
MAR06690 | APE + H+ + H2O <=> PE-LD pool + retinal | cytosol | - | - | -
MAR06691 | A2PE-H2 + H2O <=> APE + H+ + retinal | cytosol | - | - | -
MAR06672 | 13-cis-retinal <=> retinal | cytosol | - | - | 9647871
MAR06631: retinol:NAD+ oxidoreductase | NAD+ + retinol => H+ + NADH + retinal | cytosol | 1.1.1.1, 1.1.1.105 | HSD17B6 or ADH6 or ADH1A or ADH7 or ADH1B or ADH5 or ADH1C | -
MAR06634 | NADPH + O2 + retinol => 4-oxoretinol + H+ + H2O + NADP+ | cytosol | 1.14.-.- | CYP26A1 | -
MAR06641 | H+ + NADPH + O2 + retinol => 4-hydroxyvitamin A1 + H2O + NADP+ | cytosol | 1.14.-.- | CYP26B1 | 9581846
MAR06643 | retinol => 9-cis-retinol | cytosol | - | RBP1 | -
MAR06644: 9-cis-retinol:NAD+ oxidoreductase | 9-cis-retinal + H+ + NADH <=> 9-cis-retinol + NAD+ | cytosol | 1.1.1.105 | HSD17B6 or RDH16 or RLBP1 or DHRS4 or RBP3 | -
MAR06645 | retinol => 13-cis-retinol | cytosol | - | RBP1 | -
MAR06637: all-trans-retinyl ester acylhydrolase, 11-cis-retinol forming | H2O + retinyl-ester => 11-cis-retinol + H+ + fatty acid pool | cytosol | 3.1.1.64 | RPE65 | -
MAR06642 | H+ + NADPH + O2 + retinol => 4-hydroxyvitamin A1 + H2O + NADP+ | endoplasmic reticulum | 1.14.-.- | CYP26B1 | 9581846
MAR06653 | 9-cis-retinal + H+ + NADPH + O2 => 4-OH-9-cis-retinal + H2O + NADP+ | cytosol | 1.14.14.1 | CYP1A2 | 9647871
MAR06655 | 4-OH-9-cis-retinal + H+ + NADPH + O2 => 4-oxo-9-cis-retinal + 2 H2O + NADP+ | cytosol | 1.14.14.1 | CYP1A2 | -
MAR06664 | 9-cis-retinoate + NADPH + O2 => 4-oxo-9-cis-retinoate + H+ + H2O + NADP+ | cytosol | 1.14.-.- | CYP26B1 | 12091498, 10823918
MAR06668 | 4-oxo-9-cis-retinoate + UDP-glucuronate <=> 4-oxo-9-cis-retinoyl-beta-glucuronide + UDP | cytosol | 2.4.1.17 | UGT2A3 or UGT2B28 or UGT2B4 or UGT2A1 or UGT2B15 or DDOST or UGT1A10 | 8295481
MAR06675 | 13-cis-retinal + H2O + NAD+ <=> 13-cis-retinoate + 2 H+ + NADH | cytosol | 1.2.1.36 | ALDH1A2 or ALDH1A1 | 10559215, 11007799
MAR06679 | 13-cis-retinoate + UDP-glucuronate => 13-cis-retinoyl-glucuronide + UDP | cytosol | 2.4.1.17 | UGT2A3 or UGT2B28 or UGT2B4 or UGT2A1 or UGT2B15 or DDOST or UGT1A10 | 10702251
MAR06687 | 13-cis-retinoate + H+ + NADPH + O2 => 5,8-epoxy-13-cis-retinoate + H2O + NADP+ | cytosol | 1.14.-.- | CYP26B1 | 11221542
MAR06676 | 13-cis-retinal + H2O + NAD+ <=> 13-cis-retinoate + 2 H+ + NADH | endoplasmic reticulum | 1.2.1.36 | ALDH1A2 or ALDH1A1 | 10559215, 11007799
MAR06680 | 13-cis-retinoate + UDP-glucuronate => 13-cis-retinoyl-beta-D-glucuronide + UDP | endoplasmic reticulum | 2.4.1.17 | UGT2A3 or UGT2B28 or UGT2B4 or UGT2A1 or UGT2B15 or DDOST or UGT1A10 | 10702251
MAR06682 | 13-cis-retinoate + H+ + NADPH + O2 => 4-oxo-13-cis-retinoate + H2O + NADP+ | endoplasmic reticulum | 1.14.-.- | CYP26B1 | 12091498, 10823918
MAR08717 | 13-cis-retinoate + UDP-glucuronate => 13-cis-retinoyl-glucuronide + UDP | endoplasmic reticulum | 2.4.1.17 | DDOST or UGT1A10 | -
MAR06677 | 13-cis-retinal + H+ + NADPH + O2 => 4-OH-13-cis-retinal + H2O + NADP+ | cytosol | 1.14.-.- | CYP26A1 | 9647871
MAR06678 | 13-cis-retinal + H+ + NADPH + O2 => 4-OH-13-cis-retinal + H2O + NADP+ | endoplasmic reticulum | 1.14.-.- | CYP26A1 | 9647871
MAR06692 | A2PE-H2 + FAD <=> A2PE + FADH2 | cytosol | - | - | -
MAR06693 | A2PE + H2O <=> H+ + N-retinylidene-N-retinylethanolamine + phosphatidate-LD-PE pool | cytosol | - | - | -
MAR08697: beta-carotene:oxygen 15,15'-oxidoreductase (bond-cleaving) | beta-carotene + O2 => 2 retinal | cytosol | 3.1.6.14 | BCO1 | -